Pyruvate metabolism in an organism or community that the file does not name
Subsystem of ModelinRefCondition_dad_5 (SystemsBioinformatics/cbmpy), a genome-scale metabolic model of an organism or community that the file does not name. It holds 5 reactions.
The model file names no subsystems; reactions are grouped by the subsystem or pathway that their identifiers have in BiGG, VMH, KEGG or MetaCyc, so a group may be only a fragment of its pathway.

1. D-Lactaldehyde_NAD+ oxidoreductase (glutathione-formylating)
   NAD+ + Reduced glutathione + D-Lactaldehyde <=> H+ + NADH + (R)-S-Lactoylglutathione  (cytosol)

2. D-lactate dehydrogenase, EC 1.1.1.28
   NAD+ + D-Lactate <=> H+ + NADH + Pyruvate  (cytosol)

3. acetate kinase, EC 2.7.2.1, 2.7.2.15
   ATP + Acetate <=> ADP + Acetyl phosphate  (cytosol)

4. phosphotransacetylase, EC 2.3.1.8
   Acetyl-CoA + Phosphate <=> CoA + Acetyl phosphate  (cytosol)

5. acetyl-CoA synthetase, EC 6.2.1.1
   ATP + CoA + Acetate => Diphosphate + Acetyl-CoA + AMP  (cytosol)